2775506928_genes (wtscott31/megasphaera-mjr8396c-gem): urea cycle
Organism: Megasphaera sp. MJR8396C
5 reactions and 5 genes.

1. Carbon-dioxide:ammonia ligase (ADP-forming,carbamate-phosphorylating) (rxn00113_c0), EC 6.3.4.16
   H2O + CO2 + NH3 + 2 ATP => Phosphate + 3 H+ + 2 ADP + Carbamoylphosphate  (cytosol)
   Genes: 2776381329
   KEGG R00149; MetaNetX MNXR96884

2. Carbamoyl-phosphate:L-ornithine carbamoyltransferase (rxn01019_c0), EC 2.1.3.3
   Carbamoylphosphate + Ornithine => Phosphate + H+ + Citrulline  (cytosol)
   Genes: 2776382917
   KEGG R01398; MetaNetX MNXR102137

3. L-Citrulline:L-aspartate ligase (AMP-forming) (rxn01434_c0), EC 6.3.4.5
   ATP + L-Aspartate + Citrulline => PPi + 2 H+ + AMP + L-Argininosuccinate  (cytosol)
   Genes: 2776381787
   MetaNetX MNXR95949

4. 2-(Nomega-L-arginino)succinate arginine-lyase (fumarate-forming) (rxn00802_c0), EC 4.3.2.1
   L-Argininosuccinate <=> Fumarate + L-Arginine  (cytosol)
   Genes: 2776381786
   MetaNetX MNXR95948

5. rxn07456 (rxn07456_c0), EC 6.3.5.5
   NH3 + 2 ATP + H2CO3 => Phosphate + 2 H+ + 2 ADP + Carbamoylphosphate  (cytosol)
   Genes: 2776381328 and 2776381329
   KEGG R07641; MetaNetX MNXR96486

Genes: 2776381329, 2776381786, 2776382917, 2776381787, 2776381328